Cecum.out.p_ctg.gfa.seq.fa.len.circular.fa.045 (ParkinsonLab/ChickenGIT_modeling): palmitoleate biosynthesis II (plants and bacteria)
Organism: an organism or community that the file does not name
6 reactions and 1 gene.

1. Dodecanoyl-[acyl-carrier-protein] hydrolase (rxn06556_c0), EC 3.1.2.21
   H2O + Dodecanoyl-ACP -> H+ + ACP + ddca  (cytosol)
   Genes: Cecum_out_p_ctg_gfa_seq_fa_len_circular__1704672_1706837

2. fatty-acyl-ACP hydrolase (rxn08433_c0), EC 3.1.2.14
   H2O + Decanoyl-ACP -> H+ + ACP + Decanoate  (cytosol)

3. fatty-acyl-ACP hydrolase (rxn08434_c0), EC 3.1.2.14
   H2O + Myristoyl-ACP -> H+ + ACP + Myristic acid  (cytosol)

4. fatty-acyl-ACP hydrolase (rxn08438_c0), EC 3.1.2.14
   H2O + Octanoyl-ACP -> H+ + ACP + octanoate  (cytosol)

5. fatty-acyl-ACP hydrolase (rxn09456_c0), EC 3.1.2.14
   H2O + Octadecanoyl-ACP -> H+ + ACP + ocdca  (cytosol)

6. RXN-9548 (rxn34724_c0), EC 3.1.2.14
   H2O + Stearoyl-[acyl-carrier protein] -> H+ + ACP + ocdca  (cytosol)